8-amino-7-oxononanoate biosynthesis I in an organism or community that the file does not name
Subsystem of GCA_000742135.1 (dienerlab/2026_strain_course), a genome-scale metabolic model of an organism or community that the file does not name. It holds 76 reactions and 15 genes.

1. 6-Carboxyhexanoyl-CoA:L-alanine C-carboxyhexanoyltransferase (decarboxylating) (rxn02297_c0), EC 2.3.1.47
   H+ + L-Alanine + Pimeloyl-CoA => CO2 + CoA + 8-Amino-7-oxononanoate  (cytosol)
   Genes: KN046818_1_1275 or KN046818_1_4463
   KEGG R03210; MetaNetX MNXR95854

2. Dodecanoyl-[acyl-carrier protein]:malonyl-CoA C-acyltransferase(decarboxylating, oxoacyl- and enoyl-reducing) (rxn05324_c0), EC 2.3.1.85, 2.3.1.86
   H+ + NADH + (2E)-Dodecenoyl-[acp] => NAD + Dodecanoyl-ACP  (cytosol)
   Genes: KN046818_1_1598 or KN046818_1_1806 or KN046818_1_2155 or KN046818_1_2691
   KEGG R04724; MetaNetX MNXR109080

3. dodecanoyl-[acyl-carrier-protein]:malonyl-[acyl-carrier-protein] C-acyltransferase (decarboxylating) (rxn05345_c0), EC 2.3.1.179, 2.3.1.41
   H+ + Dodecanoyl-ACP + Malonyl-acyl-carrierprotein- => CO2 + 3-oxotetradecanoyl-acp + ACP  (cytosol)
   Genes: KN046818_1_1558 or KN046818_1_1562 or KN046818_1_1598 or KN046818_1_2155 or KN046818_1_2198 or KN046818_1_2691 or KN046818_1_3887 or KN046818_1_4165
   KEGG R04726; MetaNetX MNXR109082

4. (3R)-3-Hydroxytetradecanoyl-[acyl-carrier-protein]:NADP+ oxidoreductase (rxn05342_c0), EC 2.3.1.85, 2.3.1.86
   NADP + HMA <=> H+ + NADPH + 3-oxotetradecanoyl-acp  (cytosol)
   Genes: KN046818_1_1560 or KN046818_1_1598 or KN046818_1_2153 or KN046818_1_2155 or KN046818_1_2691
   KEGG R04566; MetaNetX MNXR94944

5. (3R)-3-Hydroxybutanoyl-[acyl-carrier-protein] hydro-lyase (rxn05329_c0), EC 4.2.1.59
   (R)-3-Hydroxybutanoyl-[acyl-carrier protein] => H2O + But-2-enoyl-[acyl-carrier protein]  (cytosol)
   Genes: KN046818_1_1457 or KN046818_1_650
   KEGG R04428; MetaNetX MNXR94886

6. Butyryl-[acyl-carrier protein]:malonyl-CoA C-acyltransferase(decarboxylating, oxoacyl- and enoyl-reducing) (rxn05322_c0), EC 2.3.1.85, 2.3.1.86
   H+ + NADH + But-2-enoyl-[acyl-carrier protein] => NAD + Butyryl-ACP  (cytosol)
   Genes: KN046818_1_1598 or KN046818_1_1806 or KN046818_1_2155 or KN046818_1_2691
   KEGG R04429; MetaNetX MNXR108883

7. butyryl-[acyl-carrier protein]:malonyl-[acyl-carrier-protein] C-acyltransferase (decarboxylating) (rxn05346_c0), EC 2.3.1.179, 2.3.1.41
   H+ + Butyryl-ACP + Malonyl-acyl-carrierprotein- => CO2 + 3-Oxohexanoyl-[acp] + ACP  (cytosol)
   Genes: KN046818_1_1558 or KN046818_1_1562 or KN046818_1_1598 or KN046818_1_2155 or KN046818_1_2198 or KN046818_1_2691 or KN046818_1_3887 or KN046818_1_4165
   KEGG R04952; MetaNetX MNXR109245

8. (3R)-3-Hydroxyhexanoyl-[acyl-carrier-protein]:NADP+ oxidoreductase (rxn05337_c0), EC 2.3.1.85, 2.3.1.86
   NADP + D-3-Hydroxyhexanoyl-[acp] <=> H+ + NADPH + 3-Oxohexanoyl-[acp]  (cytosol)
   Genes: KN046818_1_1560 or KN046818_1_1598 or KN046818_1_2153 or KN046818_1_2155 or KN046818_1_2691
   KEGG R04953; MetaNetX MNXR94952

9. 3-hydroxyacyl-[acyl-carrier-protein] dehydratase (n-C4:0) (rxn07981_c0), EC 4.2.1.59
   (R)-3-Hydroxyacyl-[acyl-carrier protein] <=> H2O + But-2-enoyl-[acyl-carrier protein]  (cytosol)
   Genes: KN046818_1_1457 or KN046818_1_650

10. (3R)-3-Hydroxybutanoyl-[acyl-carrier-protein] hydro-lyase (rxn05330_c0), EC 2.3.1.85, 2.3.1.86
   D-3-Hydroxyhexanoyl-[acp] <=> H2O + (2E)-Hexenoyl-[acp]  (cytosol)
   Genes: KN046818_1_1457 or KN046818_1_1598 or KN046818_1_2155 or KN046818_1_2691 or KN046818_1_650
   KEGG R04954; MetaNetX MNXR94887

11. Hexanoyl-[acyl-carrier protein]:malonyl-CoA C-acyltransferase(decarboxylating, oxoacyl- and enoyl-reducing) (rxn05326_c0), EC 2.3.1.85, 2.3.1.86
   H+ + NADH + (2E)-Hexenoyl-[acp] => NAD + Hexanoyl-ACP  (cytosol)
   Genes: KN046818_1_1598 or KN046818_1_1806 or KN046818_1_2155 or KN046818_1_2691
   KEGG R04955; MetaNetX MNXR109246

12. hexanoyl-[acyl-carrier protein]:malonyl-[acyl-carrier-protein] C-acyltransferase (decarboxylating) (rxn05350_c0), EC 2.3.1.179, 2.3.1.41
   H+ + Hexanoyl-ACP + Malonyl-acyl-carrierprotein- => CO2 + 3-oxooctanoyl-acp + ACP  (cytosol)
   Genes: KN046818_1_1558 or KN046818_1_1562 or KN046818_1_1598 or KN046818_1_2155 or KN046818_1_2198 or KN046818_1_2691 or KN046818_1_3887 or KN046818_1_4165
   KEGG R04957; MetaNetX MNXR109248

13. (3R)-3-Hydroxyoctanoyl-[acyl-carrier-protein]:NADP+ oxidoreductase (rxn05341_c0), EC 2.3.1.85, 2.3.1.86
   NADP + (R)-3-Hydroxyoctanoyl-[acyl-carrier protein] <=> H+ + NADPH + 3-oxooctanoyl-acp  (cytosol)
   Genes: KN046818_1_1560 or KN046818_1_1598 or KN046818_1_2153 or KN046818_1_2155 or KN046818_1_2691
   KEGG R04536; MetaNetX MNXR94953

14. (3R)-3-Hydroxypalmitoyl-[acyl-carrier-protein] hydro-lyase (rxn05332_c0), EC 2.3.1.85, 2.3.1.86
   R-3-hydroxypalmitoyl-acyl-carrierprotein- <=> H2O + (2E)-Hexadecenoyl-[acp]  (cytosol)
   Genes: KN046818_1_1457 or KN046818_1_1598 or KN046818_1_2155 or KN046818_1_2691 or KN046818_1_650
   KEGG R04544; MetaNetX MNXR94881

15. Hexadecanoyl-[acyl-carrier protein]:malonyl-CoA C-acyltransferase(decarboxylating, oxoacyl- and enoyl-reducing) (rxn05328_c0), EC 2.3.1.85, 2.3.1.86
   H+ + NADH + (2E)-Hexadecenoyl-[acp] => NAD + hexadecanoyl-acp  (cytosol)
   Genes: KN046818_1_1598 or KN046818_1_1806 or KN046818_1_2155 or KN046818_1_2691
   KEGG R04969; MetaNetX MNXR109258

16. trans hexadecenoyl-[acp] reductase (rxn08392_c0), EC 1.3.1.9
   H+ + NADH + (2E)-Hexadecenoyl-[acp] => NAD + Palmitoyl-ACP  (cytosol)
   Genes: KN046818_1_1806

17. 3-oxoacyl-[acyl-carrier-protein] synthase (n-C18:0) (rxn08001_c0), EC 2.3.1.179, 2.3.1.41
   H+ + Malonyl-acyl-carrierprotein- + Palmitoyl-ACP => CO2 + ACP + 3-Oxooctadecanoyl-[acyl-carrier protein]  (cytosol)
   Genes: KN046818_1_1562 or KN046818_1_2198 or KN046818_1_3887 or KN046818_1_4165

18. 3-oxoacyl-[acyl-carrier-protein] reductase (n-C18:0) (rxn07992_c0), EC 1.1.1.100
   H+ + NADPH + 3-Oxooctadecanoyl-[acyl-carrier protein] <=> NADP + R-3-Hydroxyoctadecanoyl-acyl-carrierprotein-  (cytosol)
   Genes: KN046818_1_1560 or KN046818_1_2153

19. 3-hydroxyacyl-[acyl-carrier-protein] dehydratase (n-C18:0) (rxn07979_c0), EC 4.2.1.59
   R-3-Hydroxyoctadecanoyl-acyl-carrierprotein- => H2O + trans-octadec-2-enoyl-[acyl-carrier protein]  (cytosol)
   Genes: KN046818_1_1457 or KN046818_1_650
   KEGG R07764; MetaNetX MNXR94883

20. (3R)-3-Hydroxybutanoyl-[acyl-carrier-protein] hydro-lyase (rxn05334_c0), EC 2.3.1.85, 2.3.1.86
   (R)-3-Hydroxyoctanoyl-[acyl-carrier protein] => H2O + (2E)-Octenoyl-[acp]  (cytosol)
   Genes: KN046818_1_1457 or KN046818_1_1598 or KN046818_1_2155 or KN046818_1_2691 or KN046818_1_650
   KEGG R04537; MetaNetX MNXR94888

21. Octanoyl-[acyl-carrier protein]:malonyl-CoA C-acyltransferase(decarboxylating, oxoacyl- and enoyl-reducing) (rxn05325_c0), EC 2.3.1.85, 2.3.1.86
   H+ + NADH + (2E)-Octenoyl-[acp] => NAD + Octanoyl-ACP  (cytosol)
   Genes: KN046818_1_1598 or KN046818_1_1806 or KN046818_1_2155 or KN046818_1_2691
   KEGG R04958; MetaNetX MNXR109249

22. Octanoyl-[acyl-carrier protein]:malonyl-[acyl-carrier-protein] C-acyltransferase (decarboxylating) (rxn05343_c0), EC 2.3.1.179, 2.3.1.41
   H+ + Octanoyl-ACP + Malonyl-acyl-carrierprotein- => CO2 + 3-oxodecanoyl-acp + ACP  (cytosol)
   Genes: KN046818_1_1558 or KN046818_1_1562 or KN046818_1_1598 or KN046818_1_2155 or KN046818_1_2198 or KN046818_1_2691 or KN046818_1_3887 or KN046818_1_4165
   KEGG R04960; MetaNetX MNXR109251

23. (3R)-3-Hydroxydecanoyl-[acyl-carrier-protein]:NADP+ oxidoreductase (rxn05338_c0), EC 2.3.1.85, 2.3.1.86
   H+ + NADPH + 3-oxodecanoyl-acp => NADP + (R)-3-Hydroxydecanoyl-[acyl-carrier protein]  (cytosol)
   Genes: KN046818_1_1560 or KN046818_1_1598 or KN046818_1_2153 or KN046818_1_2155 or KN046818_1_2691
   KEGG R04534; MetaNetX MNXR94941

24. (3R)-3-Hydroxybutanoyl-[acyl-carrier-protein] hydro-lyase (rxn05333_c0), EC 2.3.1.85, 2.3.1.86
   (R)-3-Hydroxydecanoyl-[acyl-carrier protein] <=> H2O + (2E)-Decenoyl-[acp]  (cytosol)
   Genes: KN046818_1_1457 or KN046818_1_1598 or KN046818_1_2155 or KN046818_1_2691 or KN046818_1_650
   KEGG R04535; MetaNetX MNXR94876

25. Decanoyl-[acyl-carrier protein]:malonyl-CoA C-acyltransferase(decarboxylating, oxoacyl- and enoyl-reducing) (rxn05327_c0), EC 2.3.1.85, 2.3.1.86
   H+ + NADH + (2E)-Decenoyl-[acp] => NAD + Decanoyl-ACP  (cytosol)
   Genes: KN046818_1_1598 or KN046818_1_1806 or KN046818_1_2155 or KN046818_1_2691
   KEGG R04961; MetaNetX MNXR109252

26. Decanoyl-[acyl-carrier protein]:malonyl-[acyl-carrier-protein] C-acyltransferase (decarboxylating) (rxn05348_c0), EC 2.3.1.179, 2.3.1.41
   H+ + Decanoyl-ACP + Malonyl-acyl-carrierprotein- => CO2 + 3-oxododecanoyl-acp + ACP  (cytosol)
   Genes: KN046818_1_1558 or KN046818_1_1562 or KN046818_1_1598 or KN046818_1_2155 or KN046818_1_2198 or KN046818_1_2691 or KN046818_1_3887 or KN046818_1_4165
   KEGG R04963; MetaNetX MNXR109254

27. (3R)-3-Hydroxydodecanoyl-[acyl-carrier-protein]:NADP+ oxidoreductase (rxn05340_c0), EC 2.3.1.85, 2.3.1.86
   NADP + D-3-Hydroxydodecanoyl-[acp] <=> H+ + NADPH + 3-oxododecanoyl-acp  (cytosol)
   Genes: KN046818_1_1560 or KN046818_1_1598 or KN046818_1_2153 or KN046818_1_2155 or KN046818_1_2691
   KEGG R04964; MetaNetX MNXR94942

28. (3R)-3-Hydroxypalmitoyl-[acyl-carrier-protein] hydro-lyase (rxn05335_c0), EC 2.3.1.85, 2.3.1.86
   HMA <=> H2O + (2E)-Tetradecenoyl-[acp]  (cytosol)
   Genes: KN046818_1_1457 or KN046818_1_1598 or KN046818_1_2155 or KN046818_1_2691 or KN046818_1_650
   KEGG R04568; MetaNetX MNXR94879

29. Tetradecanoyl-[acyl-carrier protein]:malonyl-CoA C-acyltransferase(decarboxylating, oxoacyl- and enoyl-reducing) (rxn05323_c0), EC 2.3.1.85, 2.3.1.86
   H+ + NADH + (2E)-Tetradecenoyl-[acp] => NAD + Myristoyl-ACP  (cytosol)
   Genes: KN046818_1_1598 or KN046818_1_1806 or KN046818_1_2155 or KN046818_1_2691
   KEGG R04966; MetaNetX MNXR109255

30. Tetradecanoyl-[acyl-carrier protein]:malonyl-[acyl-carrier-protein] C-acyltransferase (decarboxylating) (rxn05344_c0), EC 2.3.1.179, 2.3.1.41
   H+ + Myristoyl-ACP + Malonyl-acyl-carrierprotein- => CO2 + 3-oxohexadecanoyl-acp + ACP  (cytosol)
   Genes: KN046818_1_1558 or KN046818_1_1562 or KN046818_1_1598 or KN046818_1_2155 or KN046818_1_2198 or KN046818_1_2691 or KN046818_1_3887 or KN046818_1_4165
   KEGG R04968; MetaNetX MNXR109257

31. (3R)-3-Hydroxypalmitoyl-[acyl-carrier-protein]:NADP+ oxidoreductase (rxn05336_c0), EC 2.3.1.85, 2.3.1.86
   NADP + R-3-hydroxypalmitoyl-acyl-carrierprotein- <=> H+ + NADPH + 3-oxohexadecanoyl-acp  (cytosol)
   Genes: KN046818_1_1560 or KN046818_1_1598 or KN046818_1_2153 or KN046818_1_2155 or KN046818_1_2691
   KEGG R04543; MetaNetX MNXR94946

32. (3R)-3-Hydroxybutanoyl-[acyl-carrier protein]:NADP+ oxidoreductase (rxn05339_c0), EC 2.3.1.85, 2.3.1.86
   NADP + (R)-3-Hydroxybutanoyl-[acyl-carrier protein] <=> H+ + NADPH + Acetoacetyl-ACP  (cytosol)
   Genes: KN046818_1_1560 or KN046818_1_1598 or KN046818_1_2153 or KN046818_1_2155 or KN046818_1_2691
   KEGG R04533; MetaNetX MNXR94951

33. Acyl-[acyl-carrier-protein]:malonyl-[acyl-carrier-protein] C-acyltransferase (decarboxylating) (rxn05347_c0), EC 2.3.1.179, 2.3.1.41
   H+ + Malonyl-acyl-carrierprotein- + Acetyl-ACP => CO2 + Acetoacetyl-ACP + ACP  (cytosol)
   Genes: KN046818_1_1558 or KN046818_1_1562 or KN046818_1_1598 or KN046818_1_2155 or KN046818_1_2198 or KN046818_1_2691 or KN046818_1_3887 or KN046818_1_4165
   KEGG R04355; MetaNetX MNXR100912

34. 4-methyl-3-oxo-hexanoyl-ACP:NADP+ oxidoreductase (rxn05360_c0), EC 1.1.1.100
   H+ + NADPH + 4-methyl-3-oxo-hexanoyl-ACP <=> NADP + 4-methyl-3-hydroxy-hexanoyl-ACP  (cytosol)
   Genes: KN046818_1_1560 or KN046818_1_2153

35. 6-methyl-3-oxo-octanoyl-ACP:NADP+ oxidoreductase (rxn05364_c0), EC 1.1.1.100
   H+ + NADPH + 6-methyl-3-oxo-octanoyl-ACP <=> NADP + 6-methyl-3-hydroxy-octanoyl-ACP  (cytosol)
   Genes: KN046818_1_1560 or KN046818_1_2153

36. 8-methyl-3-oxo-decanoyl-ACP:NADP+ oxidoreductase (rxn05368_c0), EC 1.1.1.100
   H+ + NADPH + 8-methyl-3-oxo-decanoyl-ACP <=> NADP + 8-methyl-3-hydroxy-decanoyl-ACP  (cytosol)
   Genes: KN046818_1_1560 or KN046818_1_2153

37. 10-methyl-3-oxo-dodecanoyl-ACP:NADP+ oxidoreductase (rxn05372_c0), EC 1.1.1.100
   H+ + NADPH + 10-methyl-3-oxo-dodecanoyl-ACP <=> NADP + 10-methyl-3-hydroxy-dodecanoyl-ACP  (cytosol)
   Genes: KN046818_1_1560 or KN046818_1_2153

38. 12-methyl-3-oxo-tetra-decanoyl-ACP:NADP+ oxidoreductase (rxn05376_c0), EC 1.1.1.100
   H+ + NADPH + 12-methyl-3-oxo-tetra-decanoyl-ACP <=> NADP + 12-methyl-3-hydroxy-tetra-decanoyl-ACP  (cytosol)
   Genes: KN046818_1_1560 or KN046818_1_2153

39. 14-methyl-3-oxo-hexa-decanoyl-ACP:NADP+ oxidoreductase (rxn05380_c0), EC 1.1.1.100
   H+ + NADPH + 14-methyl-3-oxo-hexa-decanoyl-ACP <=> NADP + 14-methyl-3-hydroxy-hexa-decanoyl-ACP  (cytosol)
   Genes: KN046818_1_1560 or KN046818_1_2153

40. 5-methyl-3-oxo-hexanoyl-ACP:NADP+ oxidoreductase (rxn05385_c0), EC 1.1.1.100
   H+ + NADPH + 5-methyl-3-oxo-hexanoyl-ACP <=> NADP + 5-methyl-3-hydroxy-hexanoyl-ACP  (cytosol)
   Genes: KN046818_1_1560 or KN046818_1_2153

41. 7-methyl-3-oxo-octanoyl-ACP:NADP+ oxidoreductase (rxn05389_c0), EC 1.1.1.100
   H+ + NADPH + 7-methyl-3-oxo-octanoyl-ACP <=> NADP + 7-methyl-3-hydroxy-octanoyl-ACP  (cytosol)
   Genes: KN046818_1_1560 or KN046818_1_2153

42. 9-methyl-3-oxo-decanoyl-ACP:NADP+ oxidoreductase (rxn05393_c0), EC 1.1.1.100
   H+ + NADPH + 9-methyl-3-oxo-decanoyl-ACP <=> NADP + 9-methyl-3-hydroxy-decanoyl-ACP  (cytosol)
   Genes: KN046818_1_1560 or KN046818_1_2153

43. 11-methyl-3-oxo-dodecanoyl-ACP:NADP+ oxidoreductase (rxn05397_c0), EC 1.1.1.100
   H+ + NADPH + 11-methyl-3-oxo-dodecanoyl-ACP <=> NADP + 11-methyl-3-hydroxy-dodecanoyl-ACP  (cytosol)
   Genes: KN046818_1_1560 or KN046818_1_2153

44. 13-methyl-3-oxo-tetra-decanoyl-ACP:NADP+ oxidoreductase (rxn05401_c0), EC 1.1.1.100
   H+ + NADPH + 13-methyl-3-oxo-tetra-decanoyl-ACP <=> NADP + 13-methyl-3-hydroxy-tetra-decanoyl-ACP  (cytosol)
   Genes: KN046818_1_1560 or KN046818_1_2153

45. 15-methyl-3-oxo-hexa-decanoyl-ACP:NADP+ oxidoreductase (rxn05405_c0), EC 1.1.1.100
   H+ + NADPH + 15-methyl-3-oxo-hexa-decanoyl-ACP <=> NADP + 15-methyl-3-hydroxy-hexa-decanoyl-ACP  (cytosol)
   Genes: KN046818_1_1560 or KN046818_1_2153

46. 4-methyl-3-oxo-pentanoyl-ACP:NADP+ oxidoreductase (rxn05410_c0), EC 1.1.1.100
   H+ + NADPH + 4-methyl-3-oxo-pentanoyl-ACP <=> NADP + 4-methyl-3-hydroxy-pentanoyl-ACP  (cytosol)
   Genes: KN046818_1_1560 or KN046818_1_2153

47. 6-methyl-3-oxo-heptanoyl-ACP:NADP+ oxidoreductase (rxn05414_c0), EC 1.1.1.100
   H+ + NADPH + 6-methyl-3-oxo-heptanoyl-ACP <=> NADP + 6-methyl-3-hydroxy-heptanoyl-ACP  (cytosol)
   Genes: KN046818_1_1560 or KN046818_1_2153

48. 8-methyl-3-oxo-nonanoyl-ACP:NADP+ oxidoreductase (rxn05418_c0), EC 1.1.1.100
   H+ + NADPH + 8-methyl-3-oxo-nonanoyl-ACP <=> NADP + 8-methyl-3-hydroxy-nonanoyl-ACP  (cytosol)
   Genes: KN046818_1_1560 or KN046818_1_2153

49. 10-methyl-3-oxo-undecanoyl-ACP:NADP+ oxidoreductase (rxn05422_c0), EC 1.1.1.100
   H+ + NADPH + 10-methyl-3-oxo-undecanoyl-ACP <=> NADP + 10-methyl-3-hydroxy-undecanoyl-ACP  (cytosol)
   Genes: KN046818_1_1560 or KN046818_1_2153

50. 12-methyl-3-oxo-tridecanoyl-ACP:NADP+ oxidoreductase (rxn05426_c0), EC 1.1.1.100
   H+ + NADPH + 12-methyl-3-oxo-tridecanoyl-ACP <=> NADP + 12-methyl-3-hydroxy-tridecanoyl-ACP  (cytosol)
   Genes: KN046818_1_1560 or KN046818_1_2153

51. 14-methyl-3-oxo-pentadecanoyl-ACP:NADP+ oxidoreductase (rxn05430_c0), EC 1.1.1.100
   H+ + NADPH + 14-methyl-3-oxo-pentadecanoyl-ACP <=> NADP + 14-methyl-3-hydroxy-pentadecanoyl-ACP  (cytosol)
   Genes: KN046818_1_1560 or KN046818_1_2153

52. 3-Hydroxyoctodecanoyl-ACP:NADP+ oxidoreductase (rxn05461_c0), EC 1.1.1.100
   H+ + NADPH + 3-Oxooctodecanoyl-ACP <=> NADP + 3-Hydroxyoctodecanoyl-ACP  (cytosol)
   Genes: KN046818_1_1560 or KN046818_1_2153

53. acyl-[acyl-carrier-protein]:NAD+ oxidoreductase (rxn05994_c0), EC 1.3.1.9
   H+ + NADH + trans-2,3-Dehydroacyl-[acyl-carrier protein] => NAD + Acyl-[acyl-carrier protein]  (cytosol)
   Genes: KN046818_1_1806
   KEGG R01403; MetaNetX MNXR106970

54. (3R)-3-Hydroxypalmitoyl-[acyl-carrier protein] hydro-lyase (rxn06698_c0), EC 4.2.1.59
   R-3-hydroxypalmitoyl-acyl-carrierprotein- <=> H2O + 2-Hexadecenoyl-[acyl-carrier protein]  (cytosol)
   Genes: KN046818_1_1457 or KN046818_1_650

55. rxn07579 (rxn07579_c0), EC 1.3.1.9
   H+ + NADH + (2E)-Octadecenoyl-[acp] => NAD + Stearoyl-[acyl-carrier protein]  (cytosol)
   Genes: KN046818_1_1806
   KEGG R07765; MetaNetX MNXR111353

56. 3-oxoacyl-[acyl-carrier-protein] synthase (n-C12:1) (rxn07997_c0), EC 2.3.1.179, 2.3.1.41
   H+ + Malonyl-acyl-carrierprotein- + cis-dec-3-enoyl-[acyl-carrier protein] => CO2 + ACP + 3-oxo-cis-dodec-5-enoyl-[acyl-carrier protein]  (cytosol)
   Genes: KN046818_1_1562 or KN046818_1_2198 or KN046818_1_3887 or KN046818_1_4165

57. 3-oxoacyl-[acyl-carrier-protein] reductase (n-C12:1) (rxn07987_c0), EC 1.1.1.100
   H+ + NADPH + 3-oxo-cis-dodec-5-enoyl-[acyl-carrier protein] <=> NADP + (R)-3-hydroxy-cis-dodec-5-enoyl-[acyl-carrier protein]  (cytosol)
   Genes: KN046818_1_1560 or KN046818_1_2153

58. 3-hydroxyacyl-[acyl-carrier-protein] dehydratase (n-C12:1) (rxn07976_c0), EC 4.2.1.59
   (R)-3-hydroxy-cis-dodec-5-enoyl-[acyl-carrier protein] => H2O + trans-3-cis-5-dodecenoyl-[acyl-carrier protein]  (cytosol)
   Genes: KN046818_1_1457 or KN046818_1_650

59. enoyl-[acyl-carrier-protein] reductase (NADH) (n-C12:1) (rxn08386_c0), EC 1.3.1.9
   H+ + NADH + trans-3-cis-5-dodecenoyl-[acyl-carrier protein] <=> NAD + cis-dodec-5-enoyl-[acyl-carrier protein]  (cytosol)
   Genes: KN046818_1_1806

60. 3-oxoacyl-[acyl-carrier-protein] synthase (n-C14:1) (rxn07998_c0), EC 2.3.1.179, 2.3.1.41
   H+ + Malonyl-acyl-carrierprotein- + cis-dodec-5-enoyl-[acyl-carrier protein] => CO2 + ACP + 3-oxo-cis-myristol-7-eoyl-[acyl-carrier protein]  (cytosol)
   Genes: KN046818_1_1562 or KN046818_1_2198 or KN046818_1_3887 or KN046818_1_4165

61. 3-oxoacyl-[acyl-carrier-protein] reductase (n-C14:1) (rxn07989_c0), EC 1.1.1.100
   H+ + NADPH + 3-oxo-cis-myristol-7-eoyl-[acyl-carrier protein] <=> NADP + (R)-3-hydroxy-cis-myristol-7-eoyl-[acyl-carrier protein]  (cytosol)
   Genes: KN046818_1_1560 or KN046818_1_2153

62. 3-hydroxyacyl-[acyl-carrier-protein] dehydratase (n-C14:1) (rxn07977_c0), EC 4.2.1.59
   (R)-3-hydroxy-cis-myristol-7-eoyl-[acyl-carrier protein] => H2O + trans-3-cis-7-myristoleoyl-[acyl-carrier protein]  (cytosol)
   Genes: KN046818_1_1457 or KN046818_1_650

63. enoyl-[acyl-carrier-protein] reductase (NADH) (n-C14:1) (rxn08390_c0), EC 1.3.1.9
   H+ + NADH + trans-3-cis-7-myristoleoyl-[acyl-carrier protein] <=> NAD + Tetradecenoyl-ACP  (cytosol)
   Genes: KN046818_1_1806

64. 3-oxoacyl-[acyl-carrier-protein] synthase (n-C16:1) (rxn08000_c0), EC 2.3.1.179, 2.3.1.41
   H+ + Malonyl-acyl-carrierprotein- + Tetradecenoyl-ACP => CO2 + ACP + 3-oxo-cis-palm-9-eoyl-[acyl-carrier protein]  (cytosol)
   Genes: KN046818_1_1562 or KN046818_1_2198 or KN046818_1_3887 or KN046818_1_4165

65. 3-oxoacyl-[acyl-carrier-protein] reductase (n-C16:1) (rxn07991_c0), EC 1.1.1.100
   H+ + NADPH + 3-oxo-cis-palm-9-eoyl-[acyl-carrier protein] <=> NADP + (R)-3-hydroxy-cis-palm-9-eoyl-[acyl-carrier protein]  (cytosol)
   Genes: KN046818_1_1560 or KN046818_1_2153

66. 3-hydroxyacyl-[acyl-carrier-protein] dehydratase (n-C16:1) (rxn07978_c0), EC 4.2.1.59
   (R)-3-hydroxy-cis-palm-9-eoyl-[acyl-carrier protein] => H2O + trans-3-cis-9-palmitoleoyl-[acyl-carrier protein]  (cytosol)
   Genes: KN046818_1_1457 or KN046818_1_650

67. enoyl-[acyl-carrier-protein] reductase (NADH) (n-C16:1) (rxn08394_c0), EC 1.3.1.9
   H+ + NADH + trans-3-cis-9-palmitoleoyl-[acyl-carrier protein] <=> NAD + Hexadecenoyl-ACP  (cytosol)
   Genes: KN046818_1_1806

68. 3-oxoacyl-[acyl-carrier-protein] synthase (n-C18:1) (rxn08002_c0), EC 2.3.1.179, 2.3.1.41
   H+ + Malonyl-acyl-carrierprotein- + Hexadecenoyl-ACP => CO2 + ACP + 3-oxo-cis-vacc-11-enoyl-[acyl-carrier protein]  (cytosol)
   Genes: KN046818_1_1562 or KN046818_1_2198 or KN046818_1_3887 or KN046818_1_4165

69. 3-oxoacyl-[acyl-carrier-protein] reductase (n-C18:1) (rxn07993_c0), EC 1.1.1.100
   H+ + NADPH + 3-oxo-cis-vacc-11-enoyl-[acyl-carrier protein] <=> NADP + (R)-3-hydroxy-cis-vacc-11-enoyl-[acyl-carrier protein]  (cytosol)
   Genes: KN046818_1_1560 or KN046818_1_2153

70. 3-hydroxyacyl-[acyl-carrier-protein] dehydratase (n-C18:1) (rxn07980_c0), EC 4.2.1.59
   (R)-3-hydroxy-cis-vacc-11-enoyl-[acyl-carrier protein] => H2O + trans-3-cis-11-vacceoyl-[acyl-carrier protein]  (cytosol)
   Genes: KN046818_1_1457 or KN046818_1_650

71. enoyl-[acyl-carrier-protein] reductase (NADH) (n-C18:1) (rxn08398_c0), EC 1.3.1.9
   H+ + NADH + trans-3-cis-11-vacceoyl-[acyl-carrier protein] <=> NAD + Octadecenoyl-ACP  (cytosol)
   Genes: KN046818_1_1806

72. b-ketoacyl synthetase (Iso-C14:0) (rxn13667_c0), EC 2.3.1.179, 2.3.1.41
   12 H+ + 8 NADPH + 4 Malonyl-acyl-carrierprotein- + Iso-C6:0 ACP => 4 H2O + 4 CO2 + 8 NADP + 4 ACP + Iso-C14:0 ACP  (cytosol)
   Genes: KN046818_1_1562 or KN046818_1_2198 or KN046818_1_3887 or KN046818_1_4165

73. b-ketoacyl synthetase (Iso-C15:0) (rxn13668_c0), EC 2.3.1.179, 2.3.1.41
   12 H+ + 8 NADPH + 4 Malonyl-acyl-carrierprotein- + Iso-C7:0 ACP => 4 H2O + 4 CO2 + 8 NADP + 4 ACP + iso-C15:0 ACP  (cytosol)
   Genes: KN046818_1_1562 or KN046818_1_2198 or KN046818_1_3887 or KN046818_1_4165

74. b-ketoacyl synthetase (C15:0) (rxn13669_c0), EC 2.3.1.179, 2.3.1.41
   15 H+ + 10 NADPH + 5 Malonyl-acyl-carrierprotein- + Fatty Acid (n-C5:0 ACP) => 5 H2O + 5 CO2 + 10 NADP + 5 ACP + pentadecanoyl-ACP (n-C15:0ACP)  (cytosol)
   Genes: KN046818_1_1562 or KN046818_1_2198 or KN046818_1_3887 or KN046818_1_4165

75. b-ketoacyl synthetase (Iso-C16:0) (rxn13671_c0), EC 2.3.1.179, 2.3.1.41
   15 H+ + 10 NADPH + 5 Malonyl-acyl-carrierprotein- + Iso-C6:0 ACP => 5 H2O + 5 CO2 + 10 NADP + 5 ACP + Iso-C16:0 ACP  (cytosol)
   Genes: KN046818_1_1562 or KN046818_1_2198 or KN046818_1_3887 or KN046818_1_4165

76. b-ketoacyl synthetase (C17:0) (rxn13673_c0), EC 2.3.1.179, 2.3.1.41
   18 H+ + 12 NADPH + 6 Malonyl-acyl-carrierprotein- + Fatty Acid (n-C5:0 ACP) => 6 H2O + 6 CO2 + 12 NADP + 6 ACP + heptadecanoyl-ACP (n-C17:0ACP)  (cytosol)
   Genes: KN046818_1_1562 or KN046818_1_2198 or KN046818_1_3887 or KN046818_1_4165

Genes: KN046818_1_1275, KN046818_1_4463, KN046818_1_1598, KN046818_1_1806, KN046818_1_2155, KN046818_1_2691, KN046818_1_1457, KN046818_1_650, KN046818_1_1560, KN046818_1_2153, KN046818_1_1558, KN046818_1_1562, KN046818_1_2198, KN046818_1_3887, KN046818_1_4165